Sporosarcina_sp_MAG_01_testmultiplegenomes (TheMEMOLab/SalmonMicrobialGenomeAtlas_SMGA): Vitamin B6 metabolism
Organism: an organism or community that the file does not name
3 reactions and 4 genes.

1. Pyridoxine biosynthesis glutamine amidotransferase
   Glyceraldehyde 3-phosphate + L-glutamine + D-ribulose 5-phosphate(2-) -> L-glutamate + 3 Water + proton + hydrogenphosphate + Pyridoxal 5-phosphate  (cytosol)
   Genes: Sporosarcina_sp._MAG_01__testmultiplegenomes.RAST.CDS.282

2. O-Phospho-4-hydroxy-L-threonine:2-oxoglutarate aminotransferase, EC 2.6.1.52
   L-glutamate + 2-Oxo-3-hydroxy-4-phosphobutanoate <-> 2-Oxoglutarate + O-Phospho-4-hydroxy-L-threonine  (cytosol)
   Genes: Sporosarcina_sp._MAG_01__testmultiplegenomes.RAST.CDS.2302

3. 4-Hydroxy-L-threonine synthase, EC 4.2.3, 4.2.3.1
   Water + O-Phospho-4-hydroxy-L-threonine -> 4-Hydroxy-L-threonine + hydrogenphosphate  (cytosol)
   Genes: Sporosarcina_sp._MAG_01__testmultiplegenomes.RAST.CDS.1294 or Sporosarcina_sp._MAG_01__testmultiplegenomes.RAST.CDS.214